1249650.3 (emmamglass/PATHGENN): Exchange and demand reactions
Organism: Ehrlichia chaffeensis str. West Paces
54 reactions.

Boundary reactions, extracellular, both ways: 2-Oxoglutarate; Nitrate; L-Cysteine; Oxaloacetate; Thiamin; Riboflavin; PQQH2; Citrate; Na+; Mn2+; Deoxycytidine; L-Histidine; Fe2+; L-Threonine; Folate; Pyridoxol; Oxalate; Ca2+; L-Tryptophan; Tetrathionate; L-Methionine; L-Tyrosine; PAN; Phosphate; L-Alanine; Mg; BIOT; K+; Cl-; L-Proline; Nicotinamide; Citrulline; 3-Oxalomalate; L-Valine; L-Phenylalanine; Co2+; L-Leucine; D-Fructose; GLCN; H2O; H+; Nitrite; Ubiquinol-8; L-Arginine; L-Asparagine; L-Aspartate; L-Glutamine; L-Glutamate; Glycine; L-Isoleucine; L-Lysine; L-Serine; D-Glucose.
Boundary reactions, cytosol, leaves the system: Biomass.